Cardiolipin Biosynthesis CL(i-16:0/i-16:0/18:0/a-25:0) (SMP0449599)

Organism: Homo sapiens
Category: Metabolite Pathway / Metabolic

Description
Cardiolipin (CL) is an important component of the inner mitochondrial membrane where it constitutes about 20% of the total lipid composition. It is essential for the optimal function of numerous enzymes that are involved in mitochondrial energy metabolism (Wikipedia). Cardiolipin biosynthesis occurs mainly in the mitochondria, but there also exists an alternative synthesis route for CDP-diacylglycerol that takes place in the endoplasmic reticulum. This second route may supplement this pathway. All membrane-localized enzymes are coloured dark green in the image. First, dihydroxyacetone phosphate (or glycerone phosphate) from glycolysis is used by the cytosolic enzyme glycerol-3-phosphate dehydrogenase [NAD(+)] to synthesize sn-glycerol 3-phosphate. Second, the mitochondrial outer membrane enzyme glycerol-3-phosphate acyltransferase esterifies an acyl-group to the sn-1 position of sn-glycerol 3-phosphate to form 1-acyl-sn-glycerol 3-phosphate (lysophosphatidic acid or LPA). Third, the enzyme 1-acyl-sn-glycerol-3-phosphate acyltransferase converts LPA into phosphatidic acid (PA or 1,2-diacyl-sn-glycerol 3-phosphate) by esterifying an acyl-group to the sn-2 position of the glycerol backbone. PA is then transferred to the inner mitochondrial membrane to continue cardiolipin synthesis. Fourth, magnesium-dependent phosphatidate cytidylyltransferase catalyzes the conversion of PA into CDP-diacylglycerol. Fifth, CDP-diacylglycerol--glycerol-3-phosphate 3-phosphatidyltransferase synthesizes phosphatidylglycerophosphate (PGP). Sixth, phosphatidylglycerophosphatase and protein-tyrosine phosphatase dephosphorylates PGP to form phosphatidylglycerol (PG). Last, cardiolipin synthase catalyzes the synthesis of cardiolipin by transferring a phosphatidyl group from a second CDP-diacylglycerol to PG. It requires a divalent metal cation cofactor.

References
PMID 16678169, PMID 21173190, PMID 22409430, PMID 16460752, PMID 24549054, PMID 7772607, PMID 14702039, PMID 17974005